One subsystem of AGORA2 Acinetobacter baumannii Naval 57, a genome-scale metabolic model of Acinetobacter baumannii Naval 57, version 2.01: 25 reactions and 35 genes.

reaction | equation | compartment | EC | gene rule | PMID
alcohol dehydrogenase (ethanol) | Ethanol + NAD+ <=> Acetaldehyde + H+ + NADH | cytosol | 1.1.1.1, 1.1.1.71 | ACINNAV57_RS14465 or ACINNAV57_RS12140 or ACINNAV57_RS14710 or ACINNAV57_RS17170 or ACINNAV57_RS11195 | -
Aldehyde Dehydrogenase (Acetaldehyde, NAD) | Acetaldehyde + H2O + NAD+ => Acetate + 2 H+ + NADH | cytosol | 1.2.1.3, 1.2.1.5 | ACINNAV57_RS14450 or ACINNAV57_RS19395 or ACINNAV57_RS17035 or ACINNAV57_RS15615 or ACINNAV57_RS06995 or ACINNAV57_RS09830 | -
Acetyl Coenzyme A Synthetase | Acetate + ATP + CoA => Acetyl-CoA + AMP + Diphosphate | cytosol | 6.2.1.1 | ACINNAV57_RS22900 | -
pyruvate dehydrogenase (dihydrolipoamide) reversible | S-Acetyldihydrolipoamide + CoA <=> Acetyl-CoA + dihydrolipoamide | cytosol | 2.3.1.12 | ACINNAV57_RS22990 or ACINNAV57_RS17720 | -
pyruvate dehydrogenase (dihydrolipoamide dehydrogenase) | dihydrolipoamide + NAD+ => H+ + lipoamide + NADH | cytosol | 1.8.1.4 | ACINNAV57_RS10290 or ACINNAV57_RS12060 or ACINNAV57_RS17715 | -
Thiamin diphosphate carboxylase | Acetaldehyde + Thiamine diphosphate <=> Hydroxy ethyl Thiamin diphosphate | cytosol | - | ACINNAV57_RS15605 | -
aldehyde dehydrogenase D glyceraldehyde NAD | D-Glyceraldehyde + H2O + NAD+ => D-glycerate + 2 H+ + NADH | cytosol | - | ACINNAV57_RS06995 or ACINNAV57_RS09830 or ACINNAV57_RS17035 or ACINNAV57_RS19395 or ACINNAV57_RS15615 or ACINNAV57_RS14450 | -
Enolase | D-Glycerate 2-phosphate <=> H2O + Phosphoenolpyruvate | cytosol | 4.2.1.11 | 903927.3.2133_3.peg | -
Pyruvate Kinase | ADP + H+ + Phosphoenolpyruvate => ATP + Pyruvate | cytosol | 2.7.1.40 | - | -
L-Lactate Dehydrogenase | L-lactate + NAD+ <=> H+ + NADH + Pyruvate | cytosol | 1.1.1.27 | ACINNAV57_RS20145 | -
phosphoenolpyruvate synthase | ATP + H2O + Pyruvate => AMP + 2 H+ + Phosphoenolpyruvate + phosphate | cytosol | 2.7.9.2 | ACINNAV57_RS14135 | -
fructose-1-phosphate kinase | ATP + D-Fructose 1-phosphate => ADP + D-Fructose 1,6-bisphosphate + H+ | cytosol | 2.7.1.56 | ACINNAV57_RS15130 and unknown gene | -
Fructose-Bisphosphate Aldolase | D-Fructose 1,6-bisphosphate <=> Dihydroxyacetone phosphate + Glyceraldehyde 3-phosphate | cytosol | 4.1.2.13 | 903927.3.2764_5.peg | -
Triose-Phosphate Isomerase | Dihydroxyacetone phosphate <=> Glyceraldehyde 3-phosphate | cytosol | 5.3.1.1 | 903927.3.3035_45.peg | -
Glyceraldehyde-3-Phosphate Dehydrogenase | Glyceraldehyde 3-phosphate + NAD+ + phosphate <=> 3-Phospho-D-glyceroyl phosphate + H+ + NADH | cytosol | 1.2.1.12, 1.2.1.59 | 903927.3.3289_11.peg or 903927.3.477_13.peg | -
D-Glyceraldehyde-3-phosphate:NADP+ oxidoreductase(phosphorylating) | Glyceraldehyde 3-phosphate + NADP+ + phosphate <=> 3-Phospho-D-glyceroyl phosphate + H+ + NADPH | cytosol | 1.2.1.13, 1.2.1.59 | 903927.3.2226_15.peg or 903927.3.477_13.peg | -
Phosphoglycerate Kinase | 3-Phospho-D-glycerate + ATP <=> 3-Phospho-D-glyceroyl phosphate + ADP | cytosol | 2.7.2.3 | 903927.3.2766_30.peg | -
Fructose-Bisphosphatase | D-Fructose 1,6-bisphosphate + H2O => D-Fructose 6-phosphate + phosphate | cytosol | 3.1.3.11 | 903927.3.2290_8.peg | -
beta-D-Glucose 6-phosphate ketol-isomerase | beta-D-glucose 6-phosphate <=> D-Fructose 6-phosphate | cytosol | 5.3.1.9 | ACINNAV57_RS20175 or ACINNAV57_RS21240 | -
Glucose-6-Phosphate Isomerase | D-Glucose 6-phosphate <=> D-Fructose 6-phosphate | cytosol | 5.3.1.9 | 903927.3.3125_27.peg | -
Phosphoenolpyruvate Carboxykinase (GTP) | GTP + Oxaloacetate => CO2 + GDP + Phosphoenolpyruvate | cytosol | 4.1.1.32 | 903927.3.1141_21.peg | -
Phosphofructokinase | ATP + D-Tagatose 6-phosphate => ADP + H+ + D-Tagatose 1,6-biphosphate | cytosol | 2.7.1.11 | ACINNAV57_RS15130 and unknown gene | -
Phosphoglycerate Mutase | D-Glycerate 2-phosphate <=> 3-Phospho-D-glycerate | cytosol | 5.4.2.1, 5.4.2.11, 5.4.2.12 | ACINNAV57_RS05030 | -
Phosphoglucomutase | D-Glucose 1-phosphate <=> D-Glucose 6-phosphate | cytosol | 5.4.2.2, 5.4.2.5, 5.4.2.8 | ACINNAV57_RS20735 | -
alpha-D-Glucose 6-phosphate ketol-isomerase | D-Glucose 6-phosphate <=> beta-D-glucose 6-phosphate | cytosol | 5.3.1.9 | ACINNAV57_RS21240 or ACINNAV57_RS20175 | -

Subsystem: Glycolysis/gluconeogenesis